A KEGG organism pathway
Organism: Actinobacillus pleuropneumoniae JL03 (serotype 3) (Prokaryotes > Bacteria > other Gammaproteobacteria > Actinobacillus)
The steps and any description are KEGG's general ones. This genome's genes are matched to them by orthology.

Reaction sequence 1
1. Acetyl-CoA <=> Acetyl phosphate. Acetyl-CoA + Orthophosphate <=> CoA + Acetyl phosphate (R00230, EC 2.3.1.8). Catalysed by phosphate acetyltransferase: pta (APJL_0635).
2. Acetyl phosphate <=> Acetate. ATP + Acetate <=> ADP + Acetyl phosphate (R00315, EC 2.7.2.1). Catalysed by acetate kinase: ackA (APJL_0636).

The pathway described above: Taurine and hypotaurine metabolism - Actinobacillus pleuropneumoniae JL03 (serotype 3)
KEGG pathway apj00430
Class: Metabolism > Metabolism of other amino acids

Modules complete in this genome
- Phosphate acetyltransferase-acetate kinase pathway, acetyl-CoA => acetate (M00579)
